# Pentose phosphate pathway - Sinorhizobium fredii USDA 257
KEGG pathway sfd00030
Organism: Sinorhizobium fredii USDA 257 (Prokaryotes > Bacteria > Alphaproteobacteria > Sinorhizobium)
Genes are placed on KEGG's reference pathway by orthology. The organism may not use every step.
Class: Metabolism > Carbohydrate metabolism

The pentose phosphate pathway is a process of glucose turnover that produces NADPH as reducing equivalents and pentoses as essential parts of nucleotides. There are two different phases in the pathway. One is irreversible oxidative phase in which glucose-6P is converted to ribulose-5P by oxidative decarboxylation, and NADPH is generated. The other is reversible non-oxidative phase in which phosphorylated sugars are interconverted to generate xylulose-5P, ribulose-5P, and ribose-5P. Phosphoribosyl pyrophosphate (PRPP) formed from ribose-5P is an activated compound used in the biosynthesis of histidine and purine/pyrimidine nucleotides. This pathway map also shows the Entner-Doudoroff pathway where 6-P-gluconate is dehydrated and then cleaved into pyruvate and glyceraldehyde-3P.

## Pentose phosphate pathway (Pentose phosphate cycle) (module M00004, complete in this genome)
Step 1: beta-D-Glucose 6-phosphate => D-Glucono-1,5-lactone 6-phosphate. beta-D-Glucose 6-phosphate + NADP+ <=> D-Glucono-1,5-lactone 6-phosphate + NADPH + H+ (R02736, EC 1.1.1.363, 1.1.1.49). Catalysed by glucose-6-phosphate 1-dehydrogenase: zwf (USDA257_c03540). Alternatively: beta-D-Glucose 6-phosphate + NAD+ <=> D-Glucono-1,5-lactone 6-phosphate + NADH + H+ (R10907, EC 1.1.1.363). Catalysed by glucose-6-phosphate 1-dehydrogenase: zwf.
Step 2: D-Glucono-1,5-lactone 6-phosphate => 6-Phospho-D-gluconate. D-Glucono-1,5-lactone 6-phosphate + H2O <=> 6-Phospho-D-gluconate (R02035, EC 3.1.1.31). Catalysed by 6-phosphogluconolactonase: pgl (USDA257_c03530).
Step 3: 6-Phospho-D-gluconate => D-Ribulose 5-phosphate. 6-Phospho-D-gluconate + NADP+ <=> D-Ribulose 5-phosphate + CO2 + NADPH + H+ (R01528, EC 1.1.1.44). Catalysed by 6-phosphogluconate dehydrogenase: yqjI (USDA257_c42090). Alternatively: 6-Phospho-D-gluconate + NAD+ <=> D-Ribulose 5-phosphate + CO2 + NADH + H+ (R10221, EC 1.1.1.343). Catalysed by 6-phosphogluconate dehydrogenase: yqjI.
Step 4: D-Ribulose 5-phosphate <=> D-Xylulose 5-phosphate (R01529, EC 5.1.3.1). Catalysed by ribulose-phosphate 3-epimerase: cbbE1 (USDA257_c31120), cbbE2 (USDA257_c37800).
Step 5: From the product of step 3: D-Ribulose 5-phosphate <=> D-Ribose 5-phosphate. D-Ribose 5-phosphate <=> D-Ribulose 5-phosphate (R01056, EC 5.3.1.6). Catalysed by ribose 5-phosphate isomerase A: rpiA (USDA257_c41280).
Step 6: D-Ribose 5-phosphate + D-Xylulose 5-phosphate <=> Sedoheptulose 7-phosphate + D-Glyceraldehyde 3-phosphate. Sedoheptulose 7-phosphate + D-Glyceraldehyde 3-phosphate <=> D-Ribose 5-phosphate + D-Xylulose 5-phosphate (R01641, EC 2.2.1.1). Catalysed by transketolase: USDA257_c14830, USDA257_c14840, tktA (USDA257_c18580), USDA257_c18640, USDA257_c18650, cbbT1 (USDA257_c31170), cbbT2 (USDA257_c52270).
Step 7: Sedoheptulose 7-phosphate + D-Glyceraldehyde 3-phosphate <=> D-Erythrose 4-phosphate + D-Fructose 6-phosphate (R08575, EC 2.2.1.2). Catalysed by transaldolase: tal1 (USDA257_c18570), tal2 (USDA257_c55660).
Step 8: D-Erythrose 4-phosphate + D-Xylulose 5-phosphate <=> D-Fructose 6-phosphate + D-Glyceraldehyde 3-phosphate. D-Fructose 6-phosphate + D-Glyceraldehyde 3-phosphate <=> D-Erythrose 4-phosphate + D-Xylulose 5-phosphate (R01067, EC 2.2.1.1). Catalysed by transketolase: USDA257_c14830, USDA257_c14840, tktA, USDA257_c18640, USDA257_c18650, cbbT1, cbbT2.
Step 9: D-Fructose 6-phosphate <=> alpha-D-Glucose 6-phosphate. alpha-D-Glucose 6-phosphate <=> D-Fructose 6-phosphate (R13199, EC 5.3.1.9). Catalysed by glucose-6-phosphate isomerase: pgi (USDA257_c01120).
Step 10: alpha-D-Glucose 6-phosphate <=> beta-D-Glucose 6-phosphate (R02739, EC 5.3.1.9). Catalysed by glucose-6-phosphate isomerase: pgi.

## Entner-Doudoroff pathway, glucose-6P => glyceraldehyde-3P + pyruvate (module M00008, complete in this genome)
Step 1: beta-D-Glucose 6-phosphate => D-Glucono-1,5-lactone 6-phosphate. Reaction R02736 (zwf), as in step 1 of module M00004.
Step 2: D-Glucono-1,5-lactone 6-phosphate => 6-Phospho-D-gluconate. Reaction R02035 (pgl), as in step 2 of module M00004.
Step 3: 6-Phospho-D-gluconate => 2-Dehydro-3-deoxy-6-phospho-D-gluconate. 6-Phospho-D-gluconate <=> 2-Dehydro-3-deoxy-6-phospho-D-gluconate + H2O (R02036, EC 4.2.1.12). Catalysed by phosphogluconate dehydratase: edd (USDA257_c03520).
Step 4: 2-Dehydro-3-deoxy-6-phospho-D-gluconate <=> D-Glyceraldehyde 3-phosphate + Pyruvate (R05605, EC 4.1.2.14). Catalysed by 2-dehydro-3-deoxyphosphogluconate aldolase / (4S)-4-hydroxy-2-oxoglutarate aldolase: eda (USDA257_c53500).

## Further reactions
D-Fructose 1,6-bisphosphate <=> D-Glyceraldehyde 3-phosphate. D-Fructose 1,6-bisphosphate <=> Glycerone phosphate + D-Glyceraldehyde 3-phosphate (R01068, EC 4.1.2.13). Catalysed by fructose-bisphosphate aldolase, class I: USDA257_c52310; fructose-bisphosphate aldolase, class II: fba (USDA257_c10630), cbbA (USDA257_c31160); fructose-bisphosphate aldolase, class I: USDA257_c18810.
D-Ribose 5-phosphate <=> 5-Phospho-alpha-D-ribose 1-diphosphate. ATP + D-Ribose 5-phosphate <=> AMP + 5-Phospho-alpha-D-ribose 1-diphosphate (R01049, EC 2.7.6.1). Catalysed by ribose-phosphate pyrophosphokinase: prs (USDA257_c46780).
2-Dehydro-3-deoxy-D-gluconate => 2-Dehydro-3-deoxy-6-phospho-D-gluconate. ATP + 2-Dehydro-3-deoxy-D-gluconate <=> ADP + 2-Dehydro-3-deoxy-6-phospho-D-gluconate (R01541, EC 2.7.1.45). Catalysed by 2-dehydro-3-deoxygluconokinase: kdgK (USDA257_c47370).
D-Xylulose 5-phosphate => D-Glyceraldehyde 3-phosphate. D-Xylulose 5-phosphate + Orthophosphate <=> Acetyl phosphate + D-Glyceraldehyde 3-phosphate + H2O (R01621, EC 4.1.2.9). Catalysed by xylulose-5-phosphate/fructose-6-phosphate phosphoketolase: USDA257_c21120, USDA257_c39680.
D-Fructose 6-phosphate <=> D-Fructose 1,6-bisphosphate. Diphosphate + D-Fructose 6-phosphate <=> Orthophosphate + D-Fructose 1,6-bisphosphate (R00764, EC 2.7.1.90). Catalysed by diphosphate-dependent phosphofructokinase: pfp (USDA257_c45140).
D-Fructose 1,6-bisphosphate => D-Fructose 6-phosphate. D-Fructose 1,6-bisphosphate + H2O <=> D-Fructose 6-phosphate + Orthophosphate (R00762, EC 3.1.3.11). Catalysed by fructose-1,6-bisphosphatase I: fbp (USDA257_c31190).
alpha-D-Glucose 6-phosphate <=> beta-D-Fructose 6-phosphate (R02740, EC 5.3.1.9). Catalysed by glucose-6-phosphate isomerase: pgi.
D-Gluconic acid => 6-Phospho-D-gluconate. ATP + D-Gluconic acid <=> ADP + 6-Phospho-D-gluconate (R01737, EC 2.7.1.12). Catalysed by gluconokinase: idnK (USDA257_c25050).
D-Glycerate => 2-Phospho-D-glycerate. D-Glycerate + ATP <=> 2-Phospho-D-glycerate + ADP (R08572, EC 2.7.1.165). Catalysed by glycerate 2-kinase: ttuD1 (USDA257_c15080), ttuD2 (USDA257_c58080).
D-Glucono-1,5-lactone => D-Gluconic acid. D-Glucono-1,5-lactone + H2O <=> D-Gluconic acid (R01519, EC 3.1.1.17). Catalysed by gluconolactonase: gnl1 (USDA257_c24740), gnl2 (USDA257_c25090).
D-Ribose <=> D-Ribose 5-phosphate. ATP + D-Ribose <=> ADP + D-Ribose 5-phosphate (R01051, EC 2.7.1.15). Catalysed by ribokinase: rbsK1 (USDA257_c00550), rbsK2 (USDA257_c10020), rbsK3 (USDA257_c18700), USDA257_c24480.
alpha-D-Ribose 1-phosphate <=> D-Ribose 5-phosphate (R01057, EC 5.4.2.2, 5.4.2.7). Catalysed by phosphoglucomutase: pgm (USDA257_c53150); phosphopentomutase: deoB (USDA257_c59610); phosphomannomutase / phosphoglucomutase: algC (USDA257_c11080).
beta-D-Glucose <=> D-Glucono-1,5-lactone. beta-D-Glucose + NAD+ <=> D-Glucono-1,5-lactone + NADH + H+ (R01520, EC 1.1.1.47). Catalysed by glucose 1-dehydrogenase: fabG11 (USDA257_c48330).
beta-D-Glucose <=> D-Glucono-1,5-lactone. beta-D-Glucose + NADP+ <=> D-Glucono-1,5-lactone + NADPH + H+ (R01521, EC 1.1.1.47). Catalysed by glucose 1-dehydrogenase: fabG11.
2-Deoxy-D-ribose 1-phosphate <=> 2-Deoxy-D-ribose 5-phosphate (R02749, EC 5.4.2.7). Catalysed by phosphopentomutase: deoB.
2-Deoxy-D-ribose 5-phosphate <=> D-Glyceraldehyde 3-phosphate. 2-Deoxy-D-ribose 5-phosphate <=> D-Glyceraldehyde 3-phosphate + Acetaldehyde (R01066, EC 4.1.2.4). Catalysed by deoxyribose-phosphate aldolase: deoC (USDA257_c09990).
Deoxyribose <=> 2-Deoxy-D-ribose 5-phosphate. 2-Deoxy-D-ribose 5-phosphate + ADP <=> Deoxyribose + ATP (R02750, EC 2.7.1.15). Catalysed by ribokinase: rbsK1, rbsK2, rbsK3, USDA257_c24480.
D-Glucose => D-Glucono-1,5-lactone. D-Glucose + Ubiquinone <=> D-Glucono-1,5-lactone + Ubiquinol (R06620, EC 1.1.5.2). Catalysed by quinoprotein glucose dehydrogenase: gdh (USDA257_c07100).
D-Ribose 1,5-bisphosphate => 5-Phospho-alpha-D-ribose 1-diphosphate. D-Ribose 1,5-bisphosphate + ATP <=> 5-Phospho-alpha-D-ribose 1-diphosphate + ADP (R06836, EC 2.7.4.23). Catalysed by ribose 1,5-bisphosphokinase: phnN1 (USDA257_c10410).

## Compounds on the reference map, across all species
Pyruvate; D-Glucose; D-Fructose 6-phosphate; D-Ribose 5-phosphate; D-Glyceraldehyde 3-phosphate; 5-Phospho-alpha-D-ribose 1-diphosphate; D-Ribose; 3-Phospho-D-glycerate; D-Glucono-1,5-lactone; D-Ribulose 5-phosphate; 2-Dehydro-3-deoxy-D-gluconate; beta-D-Glucose; D-Xylulose 5-phosphate; D-Gluconic acid; D-Glycerate; D-Erythrose 4-phosphate; 6-Phospho-D-gluconate; D-Fructose 1,6-bisphosphate; D-Glyceraldehyde; alpha-D-Ribose 1-phosphate; 2-Phospho-D-glycerate; alpha-D-Glucose 6-phosphate; 2-Deoxy-D-ribose 1-phosphate; 2-Deoxy-D-ribose 5-phosphate; D-Ribose 1,5-bisphosphate; beta-D-Glucose 6-phosphate; D-Ribulose 1,5-bisphosphate; 6-Phospho-2-dehydro-D-gluconate; D-Glucono-1,5-lactone 6-phosphate; Deoxyribose; Sedoheptulose; 2-Amino-2-deoxy-D-gluconate; 2-Dehydro-3-deoxy-6-phospho-D-gluconate; Sedoheptulose 7-phosphate; D-arabino-Hex-3-ulose 6-phosphate; 2-Keto-D-gluconic acid; D-Glucosaminate-6-phosphate

## Modules complete in this genome
Pentose phosphate pathway (Pentose phosphate cycle) (M00004)
PRPP biosynthesis, ribose-5P => PRPP (M00005)
Pentose phosphate pathway, oxidative phase, glucose-6P => ribulose-5P (M00006)
Pentose phosphate pathway, non-oxidative phase, fructose-6P => ribose-5P (M00007)
Entner-Doudoroff pathway, glucose-6P => glyceraldehyde-3P + pyruvate (M00008)

## Related pathways
Glycolysis / Gluconeogenesis; Pentose and glucuronate interconversions; Galactose metabolism; Purine metabolism; Pyrimidine metabolism; Histidine metabolism; Glyoxylate and dicarboxylate metabolism; Vitamin B6 metabolism
